AGORA2 Klebsiella oxytoca E718: Pentose phosphate pathway
Organism: Klebsiella oxytoca E718
30 reactions and 48 genes.
Reactions are grouped by the subsystem they have in other AGORA2 strains.

1. 5-dehydro-D-gluconate reductase (5DGLCNR), EC 1.1.1.69
   5-Dehydro-D-gluconate + H+ + NADPH ⇌ D-gluconate + NADP+  (cytoplasm)
   Genes: A225_RS05850 or A225_RS22615

2. gluconokinase (GNK), EC 2.7.1.12
   ATP + D-gluconate → 6-Phospho-D-gluconate + ADP + H+  (cytoplasm)
   Genes: A225_RS26400

3. 6-phosphogluconate dehydratase (EDD), EC 4.2.1.12
   6-Phospho-D-gluconate → 2-Dehydro-3-deoxy-D-gluconate 6-phosphate + H2O  (cytoplasm)
   Genes: 1191061.3.3663_2.peg

4. 2-dehydro-3-deoxy-D-gluconate-6-phosphate (EDA_R), EC 4.1.2.14
   2-Dehydro-3-deoxy-D-gluconate 6-phosphate ⇌ Glyceraldehyde 3-phosphate + Pyruvate  (cytoplasm)
   Genes: 1191061.3.3662_1.peg

5. 2-Deoxy-D-ribose-5-phosphate acetaldehyde-lyase (DRPAr), EC 4.1.2.4
   2-deoxy-D-ribose 5-phosphate(2-) ⇌ Acetaldehyde + Glyceraldehyde 3-phosphate  (cytoplasm)
   Genes: A225_RS23765 or A225_RS03750

6. Transaldolase (TALA), EC 2.2.1.2
   Glyceraldehyde 3-phosphate + Sedoheptulose 7-phosphate ⇌ D-Erythrose 4-phosphate + D-Fructose 6-phosphate  (cytoplasm)
   Genes: 1191061.3.110_41.peg or 1191061.3.111_41.peg or 1191061.3.2325_41.peg or 1191061.3.771_41.peg

7. Sedoheptulose 1,7-bisphosphate D-glyceraldehyde-3-phosphate-lyase (FBA3), EC 4.1.2.13
   Sedoheptulose 1,7-bisphosphate ⇌ Dihydroxyacetone phosphate + D-Erythrose 4-phosphate  (cytoplasm)
   Genes: A225_RS24220 or A225_RS19545

8. Transketolase (TKT2), EC 2.2.1.1
   D-Erythrose 4-phosphate + D-xylulose 5-phosphate(2-) ⇌ D-Fructose 6-phosphate + Glyceraldehyde 3-phosphate  (cytoplasm)
   Genes: 1191061.3.1574_44.peg or 1191061.3.1575_43.peg or 1191061.3.1812_44.peg or 1191061.3.1813_43.peg or 1191061.3.2002_43.peg or 1191061.3.2003_44.peg or 1191061.3.2326_42.peg or 1191061.3.4184_43.peg or 1191061.3.4185_44.peg or 1191061.3.4305_42.peg or 1191061.3.4941_42.peg

9. Transketolase (TKT1), EC 2.2.1.1
   alpha-D-Ribose 5-phosphate + D-xylulose 5-phosphate(2-) ⇌ Glyceraldehyde 3-phosphate + Sedoheptulose 7-phosphate  (cytoplasm)
   Genes: 1191061.3.1574_44.peg or 1191061.3.1575_43.peg or 1191061.3.1812_44.peg or 1191061.3.1813_43.peg or 1191061.3.2002_43.peg or 1191061.3.2003_44.peg or 1191061.3.2326_42.peg or 1191061.3.4184_43.peg or 1191061.3.4185_44.peg or 1191061.3.4305_42.peg or 1191061.3.4941_42.peg

10. ATPSedoheptulose 7-phosphate 1-phosphotransferase (PFK_3), EC 2.7.1.11
   ATP + Sedoheptulose 7-phosphate → ADP + H+ + Sedoheptulose 1,7-bisphosphate  (cytoplasm)
   Genes: A225_RS00145 or A225_RS00425

11. Phosphogluconate Dehydrogenase (GND), EC 1.1.1.351, 1.1.1.44
   6-Phospho-D-gluconate + NADP+ → CO2 + NADPH + D-ribulose 5-phosphate(2-)  (cytoplasm)
   Genes: 1191061.3.3876_18.peg

12. Ribulose 5-Phosphate 3-Epimerase (RPE), EC 5.1.3.1
   D-ribulose 5-phosphate(2-) ⇌ D-xylulose 5-phosphate(2-)  (cytoplasm)
   Genes: A225_RS23775 or A225_RS26245

13. Ribose-5-Phosphate Isomerase (RPI), EC 5.3.1.6
   alpha-D-Ribose 5-phosphate ⇌ D-ribulose 5-phosphate(2-)  (cytoplasm)
   Genes: 1191061.3.352_40.peg

14. arabinose isomerase (ARABI), EC 5.3.1.3
   D-Arabinose ⇌ D-ribulose  (cytoplasm)

15. D-Ribulokinase (RBK_D), EC 2.7.1.47
   ATP + D-ribulose → ADP + H+ + D-ribulose 5-phosphate(2-)  (cytoplasm)

16. Deoxyribokinase (DRBK), EC 2.7.1.15
   ATP + 2-deoxy-D-ribose → 2-deoxy-D-ribose 5-phosphate(2-) + ADP + H+  (cytoplasm)
   Genes: A225_RS14805 or A225_RS28405 or A225_RS23780 or A225_RS08000 or A225_RS00705

17. 2-Deoxy-D-Ribose 1-Phosphate 1, 5-Phosphomutase Ec:5.4.2.7 (r0570)
   2-Deoxy-D-ribose 1-phosphate ⇌ 2-deoxy-D-ribose 5-phosphate(2-)  (cytoplasm)
   Genes: A225_RS03760

18. glucose 6-phosphate dehydrogenase (G6PDH2)
   D-Glucose 6-phosphate + NADP+ → 6-phospho-D-glucono-1,5-lactone + H+ + NADPH  (cytoplasm)
   Genes: A225_RS17980

19. 6-Phosphogluconolactonase (PGL), EC 3.1.1.31
   6-phospho-D-glucono-1,5-lactone + H2O → 6-Phospho-D-gluconate + H+  (cytoplasm)
   Genes: 1191061.3.1766_32.peg

20. Glucose dehydrogenase (ubiquinone-8 as acceptor), periplasmatic (GLCDepp)
   D-glucose [periplasm] + H2O [periplasm] + Ubiquinone-8 [cytoplasm] → D-gluconate [periplasm] + H+ [periplasm] + Ubiquinol-8 [cytoplasm]

21. beta-D-Glucose:quinone 1-oxoreductase (menaquinone) (GNOXmq)
   beta D-glucose + Menaquinone 8 ⇌ Gluconolactone + Menaquinol 8  (cytoplasm)
   Genes: 1191061.3.916_17.peg

22. beta-D-Glucose:quinone 1-oxoreductase (ubiquinone), irreversible (GNOXuqi)
   beta D-glucose + Ubiquinone-8 → Gluconolactone + Ubiquinol-8  (cytoplasm)
   Genes: 1191061.3.916_17.peg

23. L-idonate 5-dehydrogenase (IDOND), EC 1.1.1.264
   5-Dehydro-D-gluconate + H+ + NADH ⇌ L-Idonate + NAD+  (cytoplasm)
   Genes: A225_RS22625

24. L-indonate 5-dehydrogenase (NADP) (IDOND2), EC 1.1.1.264
   5-Dehydro-D-gluconate + H+ + NADPH → L-Idonate + NADP+  (cytoplasm)
   Genes: A225_RS22625

25. Phosphopentomutase (PPM), EC 5.4.2.-, 5.4.2.2, 5.4.2.7
   alpha-D-Ribose 1-phosphate ⇌ alpha-D-Ribose 5-phosphate  (cytoplasm)
   Genes: A225_RS03760

26. Phosphoribosylpyrophosphate Synthetase (PRPPS), EC 2.7.6.1
   ATP + alpha-D-Ribose 5-phosphate ⇌ AMP + H+ + 5-Phospho-alpha-D-ribose 1-diphosphate  (cytoplasm)
   Genes: A225_RS17345 or A225_RS26145

27. Ribokinase (RBK), EC 2.7.1.15
   ATP + D-ribose → ADP + H+ + alpha-D-Ribose 5-phosphate  (cytoplasm)
   Genes: A225_RS28405 or A225_RS14805 or A225_RS23780 or A225_RS08000 or A225_RS00705

28. L-ribulokinase (L-ribulose) (RBK_L1), EC 2.7.1.16
   ATP + L-Ribulose → ADP + H+ + L-Ribulose 5-phosphate  (cytoplasm)
   Genes: A225_RS04205

29. Xylitol Dehydrogenase (D-Xyulose-Forming) (XYLTD_Dr), EC 1.1.1.9
   NAD+ + xylitol ⇌ H+ + NADH + D-xylulose  (cytoplasm)
   Genes: A225_RS08395

30. Xylulokinase (XYLK), EC 2.7.1.17
   ATP + D-xylulose → ADP + H+ + D-xylulose 5-phosphate(2-)  (cytoplasm)
   Genes: A225_RS15070 or A225_RS23760 or A225_RS27245 or A225_RS19515

Genes: A225_RS05850, A225_RS22615, A225_RS14805, A225_RS28405, A225_RS23780, A225_RS08000, A225_RS00705, A225_RS23765, A225_RS03750, 1191061.3.3662_1.peg, 1191061.3.3663_2.peg, A225_RS24220, A225_RS19545, A225_RS17980, 1191061.3.3876_18.peg, A225_RS26400, 1191061.3.916_17.peg, A225_RS22625, A225_RS00145, A225_RS00425, 1191061.3.1766_32.peg, A225_RS03760, A225_RS17345, A225_RS26145, A225_RS04205, A225_RS23775, A225_RS26245, 1191061.3.352_40.peg, 1191061.3.110_41.peg, 1191061.3.111_41.peg, 1191061.3.2325_41.peg, 1191061.3.771_41.peg, 1191061.3.1574_44.peg, 1191061.3.1575_43.peg, 1191061.3.1812_44.peg, 1191061.3.1813_43.peg, 1191061.3.2002_43.peg, 1191061.3.2003_44.peg, 1191061.3.2326_42.peg, 1191061.3.4184_43.peg, 1191061.3.4185_44.peg, 1191061.3.4305_42.peg, 1191061.3.4941_42.peg, A225_RS15070, A225_RS23760, A225_RS27245, A225_RS19515, A225_RS08395